bin1_SPAdes_re-assembly_contigs.fa_assembly.RAST.mdl (vicru93/Community-scale-metabolic-modelling-in-AD): Histidine metabolism
Organism: an organism or community that the file does not name
10 reactions and 12 genes.
The model file names no subsystems; reactions are grouped by the subsystem or pathway that their identifiers have in BiGG, VMH, KEGG or MetaCyc, so a group may be only a fragment of its pathway.

1. 5-Amino-2-oxopentanoate:2-oxoglutarate aminotransferase (rxn02320_c0), EC 2.6.1.9
   2-Oxoglutarate + L-histidinol-phosphate ⇌ L-Glutamate + imidazole acetol-phosphate  (cytosol)
   Genes: bin1_SPAdes_re-assembly_contigs.fa_assembly.RAST.CDS.646 and bin1_SPAdes_re-assembly_contigs.fa_assembly.RAST.CDS.863

2. 1-(5-phospho-D-ribosyl)-ATP:diphosphate phospho-alpha-D-ribosyl-transferase (rxn00789_c0), EC 2.4.2.17
   ATP + PRPP → PPi + H+ + Phosphoribosyl-ATP  (cytosol)
   Genes: bin1_SPAdes_re-assembly_contigs.fa_assembly.RAST.CDS.1598 and bin1_SPAdes_re-assembly_contigs.fa_assembly.RAST.CDS.724

3. Phosphoribosyl-ATP pyrophosphohydrolase (rxn02834_c0), EC 3.6.1.31
   H2O + Phosphoribosyl-ATP → PPi + 2 H+ + Phosphoribosyl-AMP  (cytosol)
   Genes: bin1_SPAdes_re-assembly_contigs.fa_assembly.RAST.CDS.1913 and bin1_SPAdes_re-assembly_contigs.fa_assembly.RAST.CDS.1913_mRNA

4. 1-(5-phospho-D-ribosyl)-AMP 1,6-hydrolase (rxn02835_c0), EC 3.5.4.19
   H2O + Phosphoribosyl-AMP → phosphoribosylformiminoaicar-phosphate  (cytosol)

5. N-(5'-Phospho-D-ribosylformimino)-5-amino-1- (5''-phospho-D-ribosyl)-4-imidazolecarboxamide ketol-isomerase (rxn03175_c0), EC 5.3.1.16
   H+ + phosphoribosylformiminoaicar-phosphate → phosphoribulosylformimino-AICAR-phosphate  (cytosol)

6. Imidazole-glycerol-3-phosphate synthase (rxn03135_c0), EC 4.3.2.10, 2.4.2.-, 4.1.3.-
   L-Glutamine + phosphoribulosylformimino-AICAR-phosphate → L-Glutamate + 2 H+ + D-erythro-imidazol-glycerol-phosphate + AICAR  (cytosol)

7. D-erythro-1-(Imidazol-4-yl)glycerol 3-phosphate hydro-lyase (rxn02473_c0), EC 4.2.1.19
   D-erythro-imidazol-glycerol-phosphate → H2O + imidazole acetol-phosphate  (cytosol)
   Genes: bin1_SPAdes_re-assembly_contigs.fa_assembly.RAST.CDS.1086 and bin1_SPAdes_re-assembly_contigs.fa_assembly.RAST.CDS.1086_mRNA

8. L-Histidinol-phosphate phosphohydrolase (rxn02160_c0), EC 3.1.3.15
   H2O + L-histidinol-phosphate → Phosphate + L-Histidinol  (cytosol)

9. L-Histidinol:NAD+ oxidoreductase (rxn02159_c0), EC 1.1.1.23
   NAD + L-Histidinol ⇌ NADH + H+ + L-Histidinal  (cytosol)
   Genes: bin1_SPAdes_re-assembly_contigs.fa_assembly.RAST.CDS.1909 and bin1_SPAdes_re-assembly_contigs.fa_assembly.RAST.CDS.1909_mRNA and bin1_SPAdes_re-assembly_contigs.fa_assembly.RAST.CDS.1485_mRNA and bin1_SPAdes_re-assembly_contigs.fa_assembly.RAST.CDS.1485

10. L-Histidinal:NAD+ oxidoreductase (rxn00863_c0), EC 1.1.1.23
   H2O + NAD + L-Histidinal → NADH + 2 H+ + L-Histidine  (cytosol)
   Genes: bin1_SPAdes_re-assembly_contigs.fa_assembly.RAST.CDS.1909 and bin1_SPAdes_re-assembly_contigs.fa_assembly.RAST.CDS.1909_mRNA and bin1_SPAdes_re-assembly_contigs.fa_assembly.RAST.CDS.1485_mRNA and bin1_SPAdes_re-assembly_contigs.fa_assembly.RAST.CDS.1485

Genes: bin1_SPAdes_re-assembly_contigs.fa_assembly.RAST.CDS.646, bin1_SPAdes_re-assembly_contigs.fa_assembly.RAST.CDS.863, bin1_SPAdes_re-assembly_contigs.fa_assembly.RAST.CDS.1598, bin1_SPAdes_re-assembly_contigs.fa_assembly.RAST.CDS.724, bin1_SPAdes_re-assembly_contigs.fa_assembly.RAST.CDS.1909, bin1_SPAdes_re-assembly_contigs.fa_assembly.RAST.CDS.1909_mRNA, bin1_SPAdes_re-assembly_contigs.fa_assembly.RAST.CDS.1485_mRNA, bin1_SPAdes_re-assembly_contigs.fa_assembly.RAST.CDS.1485, bin1_SPAdes_re-assembly_contigs.fa_assembly.RAST.CDS.1913, bin1_SPAdes_re-assembly_contigs.fa_assembly.RAST.CDS.1913_mRNA, bin1_SPAdes_re-assembly_contigs.fa_assembly.RAST.CDS.1086, bin1_SPAdes_re-assembly_contigs.fa_assembly.RAST.CDS.1086_mRNA